# Polyketide sugar unit biosynthesis - Salmonella enterica subsp. arizonae
KEGG pathway ses00523
Organism: Salmonella enterica subsp. arizonae (Prokaryotes > Bacteria > Enterobacteria > Salmonella)
The steps and any description are KEGG's general ones. This genome's genes are matched to them by orthology.
Class: Metabolism > Metabolism of terpenoids and polyketides

## dTDP-L-Rha biosynthesis, Glc-1P => dTDP-L-Rha (module M00793, partly present)
Step 1: D-Glucose 1-phosphate => dTDP-glucose. dTTP + D-Glucose 1-phosphate <=> Diphosphate + dTDP-glucose (R02328, EC 2.7.7.24). Catalysed by glucose-1-phosphate thymidylyltransferase: SARI_03730.
Step 2: dTDP-glucose => dTDP-4-oxo-6-deoxy-D-glucose. dTDP-glucose <=> dTDP-4-oxo-6-deoxy-D-glucose + H2O (R06513, EC 4.2.1.46). Catalysed by dTDP-glucose 4,6-dehydratase: SARI_03731.
Step 3: dTDP-4-oxo-6-deoxy-D-glucose => dTDP-4-dehydro-beta-L-rhamnose. Reaction R06514. No gene is listed for this step.
Step 4: dTDP-4-dehydro-beta-L-rhamnose => dTDP-L-rhamnose. dTDP-L-rhamnose + NADP+ <=> dTDP-4-dehydro-beta-L-rhamnose + NADPH + H+ (R02777, EC 1.1.1.133). Catalysed by dTDP-4-dehydrorhamnose reductase: SARI_00799.

## Compounds on the reference map, across all species
D-Glucose 1-phosphate; dTDP-4-dehydro-beta-L-rhamnose; dTDP-glucose; dTDP-6-deoxy-beta-L-talose; dTDP-L-rhamnose; dTDP-4-amino-4,6-dideoxy-D-glucose; dTDP-D-glucuronate; dTDP-3,4-dioxo-2,6-dideoxy-D-glucose; dTDP-D-fucose; dTDP-4-dimethylamino-4,6-dideoxy-5-C-methyl-D-allose; dTDP-4-oxo-5-C-methyl-L-rhamnose; dTDP-4-amino-4,6-dideoxy-5-C-methyl-D-allose; dTDP-4-oxo-6-deoxy-D-glucose; dTDP-3-oxo-6-deoxy-D-glucose; dTDP-3-oxo-4,6-dideoxy-D-glucose; dTDP-3-amino-3,4,6-trideoxy-D-glucose; dTDP-D-desosamine; dTDP-6-deoxy-D-allose; dTDP-3-methyl-4-oxo-2,6-dideoxy-L-allose; dTDP-L-mycarose; Maltol; dTDP-L-megosamine; dTDP-L-olivose; dTDP-L-oleandrose; dTDP-4-oxo-2,6-dideoxy-D-glucose; dTDP-3-amino-3,6-dideoxy-D-glucose; dTDP-4-oxo-6-deoxy-D-allose; dTDP-4-oxo-2,6-dideoxy-L-mannose; dTDP-4-oxo-2,6-dideoxy-D-allose; dTDP-D-mycaminose; dTDP-3-amino-2,3,6-trideoxy-4-keto-D-glucose; dTDP-5-dimethyl-L-lyxose; dTDP-3-oxo-2,6-dideoxy-D-glucose; dTDP-2,6-dideoxy-D-kanosamine; dTDP-D-angolosamine; dTDP-4-oxo-2,3,6-trideoxy-D-glucose; dTDP-4-amino-2,3,4,6-tetradeoxy-D-glucose; dTDP-D-forosamine; dTDP-3-methyl-4-oxo-2,6-dideoxy-D-glucose; dTDP-3-amino-3,6-dideoxy-alpha-D-galactopyranose; dTDP-3-dimethylamino-3,6-dideoxy-alpha-D-galactopyranose; dTDP-3-dehydro-6-deoxy-alpha-D-galactopyranose; dTDP-3-acetamido-3,6-dideoxy-alpha-D-galactopyranose; dTDP-alpha-D-fucofuranose; dTDP-3-O-methyl-4-oxo-2,6-dideoxy-L-mannose; dTDP-3-N,N-dimethylamino-2,3,6-trideoxy-4-keto-D-glucose; dTDP-3-N,N-dimethylamino-4-oxo-2,3,6-trideoxy-L-allose; dTDP-4-hydroxyamino-4,6-dideoxy-alpha-D-glucose; dTDP-4-deoxy-4-thio-alpha-D-digitoxose; dTDP-3-O-methyl-beta-L-rhamnose; dTDP-4-oxo-alpha-D-xylose; dTDP-4-oxo-2-deoxy-alpha-D-pentos-2-ene; dTDP-4-oxo-2-deoxy-beta-L-xylose; dTDP-4-amino-2,4-dideoxy-beta-L-xylose; dTDP-4-methylamino-2,4-dideoxy-beta-L-xylose; dTDP-4-ethylamino-3-O-methyl-2,4-dideoxy-L-threo-pentopyranose; dTDP-3-methyl-4-oxo-alpha-D-ribopyranose; dTDP-madurosamine
